Glycolysis / Gluconeogenesis in an organism or community that the file does not name
Subsystem of SRR9275538.asm1 (Gibbons-Lab/2021_microbiome_course_data), a genome-scale metabolic model of an organism or community that the file does not name. It holds 23 reactions and 25 genes.
The model file names no subsystems; reactions are grouped by the subsystem or pathway that their identifiers have in BiGG, VMH, KEGG or MetaCyc, so a group may be only a fragment of its pathway.

1. Alcohol dehydrogenase (ethanol, NADP) (ALCD2y), EC 1.1.1.1, 1.1.1.184, 1.1.1.2, 1.1.1.21, 1.1.1.71
   Ethanol + NADP+ <-> Acetaldehyde + H+ + NADPH  (cytosol)
   Genes: k141_35_1 or k141_47_12 or k141_72_137

2. Enolase (ENO), EC 4.2.1.11
   D-Glycerate 2-phosphate <-> H2O + Phosphoenolpyruvate  (cytosol)
   Genes: k141_9_5

3. Pyruvate kinase (PYK), EC 2.7.1.40
   ADP + H+ + Phosphoenolpyruvate -> ATP + Pyruvate  (cytosol)
   Genes: k141_62_31

4. L-lactate dehydrogenase (LDH_L), EC 1.1.1.27
   L-Lactate + NAD+ <-> H+ + NADH + Pyruvate  (cytosol)
   Genes: k141_35_17 or k141_71_57 or (k141_35_17 and k141_71_57)

5. Pyruvate dehydrogenase (PDH), EC 1.2.1.51, 1.2.4.1, 1.8.1.4, 2.3.1.12
   CoA + NAD+ + Pyruvate -> Acetyl-CoA + CO2 + NADH  (cytosol)
   Genes: k141_39_5 or k141_72_65

6. Fructose-bisphosphate aldolase (FBA), EC 4.1.2.13
   D-Fructose 1,6-bisphosphate <-> Dihydroxyacetone phosphate + Glyceraldehyde 3-phosphate  (cytosol)
   Genes: k141_86_7

7. Triose-phosphate isomerase (TPI), EC 5.3.1.1
   Dihydroxyacetone phosphate <-> Glyceraldehyde 3-phosphate  (cytosol)
   Genes: k141_71_54 or k141_71_55

8. Glyceraldehyde-3-phosphate dehydrogenase (GAPD), EC 1.2.1.12, 1.2.1.59
   Glyceraldehyde 3-phosphate + NAD+ + Phosphate <-> 3-Phospho-D-glyceroyl phosphate + H+ + NADH  (cytosol)
   Genes: k141_68_17

9. Glyceraldehyde-3-phosphate dehydrogenase (NAD(P)+) (phosphorylating) (GAPDi_nadp), EC 1.2.1.13, 1.2.1.59
   3-Phospho-D-glyceroyl phosphate + H+ + NADPH -> Glyceraldehyde 3-phosphate + NADP+ + Phosphate  (cytosol)
   Genes: k141_68_17

10. Phosphoglycerate kinase (PGK), EC 2.7.2.3
   3-Phospho-D-glycerate + ATP <-> 3-Phospho-D-glyceroyl phosphate + ADP  (cytosol)
   Genes: k141_71_54

11. Fructose-bisphosphatase (FBP), EC 3.1.3.11
   D-Fructose 1,6-bisphosphate + H2O -> D-Fructose 6-phosphate + Phosphate  (cytosol)
   Genes: k141_17_17 or k141_27_103

12. Glucose 6 phosphate isomerase (G6PI3), EC 5.3.1.9
   Beta D glucose 6 phosphate <-> D-Fructose 6-phosphate  (cytosol)
   Genes: k141_84_31

13. Glucose-6-phosphate isomerase (PGI), EC 5.3.1.9
   D-Glucose 6-phosphate <-> D-Fructose 6-phosphate  (cytosol)
   Genes: k141_84_31

14. Glucose-6-phosphateisomerase,glycosome (PGI1c)
   Alpha-D-glucose 6 phosphate <-> D-Fructose 6-phosphate  (cytosol)
   Genes: k141_84_31

15. Glucose-1-phosphatase (G1PP), EC 3.1.3.10
   D-Glucose 1-phosphate + H2O -> D-Glucose + Phosphate  (cytosol)
   Genes: k141_17_17 or k141_39_39

16. Hexokinase (D-glucose:ATP) (HEX1), EC 2.7.1.1, 2.7.1.2
   ATP + D-Glucose -> ADP + D-Glucose 6-phosphate + H+  (cytosol)
   Genes: k141_27_39 or k141_72_127

17. Glucose-6-phosphate phosphatase (G6PP), EC 3.1.3.58, 3.1.3.9
   D-Glucose 6-phosphate + H2O -> D-Glucose + Phosphate  (cytosol)
   Genes: k141_27_39 or k141_39_39

18. Glycine-cleavage complex (GCCc), EC 1.8.1.4
   Dihydrolipolprotein H2S2X + NAD+ -> H+ + Lipoylprotein S2X + NADH  (cytosol)
   Genes: k141_39_5 or k141_72_65 or (k141_72_65 and k141_84_85)

19. Glucose-1-phosphate adenylyltransferase (GLGC), EC 2.7.7.27
   ATP + D-Glucose 1-phosphate + H+ -> ADPglucose + Diphosphate  (cytosol)
   Genes: k141_26_68

20. Glucokinase/hexokinase (glc-A) (GLUKA_1)
   ATP + Alpha D-glucose -> ADP + Alpha-D-glucose 6 phosphate + H+  (cytosol)
   Genes: k141_72_127

21. Phosphoglycerate mutase (PGM), EC 5.4.2.1, 5.4.2.11, 5.4.2.12
   D-Glycerate 2-phosphate <-> 3-Phospho-D-glycerate  (cytosol)
   Genes: k141_26_49 or k141_72_92

22. 1,4-alpha-glucan branching enzyme (glycogen -> bglycogen) (GLBRAN2), EC 2.4.1.18
   Glycogen C6H10O5 -> Branching glycogen  (cytosol)
   Genes: k141_62_42

23. Glycogen debranching enzyme (bglycogen -> glycogen) (GLDBRAN2), EC 2.4.1.18
   Branching glycogen -> Glycogen C6H10O5  (cytosol)
   Genes: k141_70_18

Genes: k141_35_1, k141_47_12, k141_72_137, k141_9_5, k141_86_7, k141_17_17, k141_27_103, k141_39_39, k141_84_31, k141_27_39, k141_68_17, k141_39_5, k141_72_65, k141_84_85, k141_62_42, k141_70_18, k141_26_68, k141_72_127, k141_35_17, k141_71_57, k141_71_54, k141_26_49, k141_72_92, k141_62_31, k141_71_55